Alanine and aspartate metabolism in Escherichia coli DEC12B
Subsystem of AGORA2 Escherichia coli DEC12B, a genome-scale metabolic model of Escherichia coli DEC12B, version 2.01. It holds 12 reactions and 17 genes.

- L-alanine <=> D-alanine in the cytosol. Alanine Racemase (EC 5.1.1.1), encoded by 868192.3.1699.peg or 868192.3.5312.peg. Rhea 20252; KEGG R00401; MetaNetX MNXR95693.
- 2 D-alanine + ATP => ADP + D-Alanyl-D-alanine + proton + hydrogenphosphate in the cytosol. D-alanine--D-alanine ligase (EC 6.3.2.4), no gene assigned. MetaNetX MNXR614.
- D-alanine + Flavin adenine dinucleotide oxidized + Water => Flavin adenine dinucleotide reduced + Ammonium + Pyruvate in the cytosol. D-Amino acid dehydrogenase (EC 1.4.99.1), encoded by BD23_RS18035 or WP_001266908.1. MetaNetX MNXR82105.
- N-acetyl-L-aspartate(2-) + Water => Acetate + L-aspartate in the cytosol. N-Acetyl-L-Aspartate Amidohydrolase (EC 3.5.1.15), encoded by BD23_RS15070. MetaNetX MNXR101806.
- L-aspartate + ATP + L-citrulline => AMP + N(omega)-(L-Arginino)succinate + proton + Diphosphate in the cytosol. Argininosuccinate Synthase (EC 6.3.4.5), encoded by 868192.3.4325_23.peg. Rhea 10935; KEGG R01954; MetaNetX MNXR95949.
- N(omega)-(L-Arginino)succinate <=> L-arginine + Fumarate in the cytosol. Argininosuccinate Lyase (EC 4.3.2.1), encoded by 868192.3.1658_25.peg or 868192.3.5158_26.peg. Rhea 24023; KEGG R01086; MetaNetX MNXR95948.
- L-aspartate + ATP + L-glutamine + Water => AMP + L-asparagine + L-glutamate + proton + Diphosphate in the cytosol. Asparagine Synthase (Glutamine-Hydrolysing) (EC 6.3.5.4), encoded by 868192.3.942_11.peg. Rhea 12231; KEGG R00578; MetaNetX MNXR96059.
- L-aspartate + ATP + Ammonium <=> ADP + L-asparagine + proton + hydrogenphosphate in the cytosol. L Aspartate ammonia ligase ADP forming, encoded by BD23_RS07345. MetaNetX MNXR93660.
- L-asparagine + Water => L-aspartate + Ammonium in the cytosol. L-Asparagine Amidohydrolase / Cyanoamino Acid Metabolism / Nitrogen Metabolism Ec:3.5.1.1 Ec:3.5.1.38, encoded by 868192.3.2364_16.peg or 868192.3.4034_15.peg. MetaNetX MNXR81754.
- L-aspartate + ATP + Ammonium => AMP + L-asparagine + proton + Diphosphate in the cytosol. asparagine synthetase (EC 6.3.1.1), encoded by 868192.3.4840.peg. MetaNetX MNXR81756.
- L-aspartate => Fumarate + Ammonium in the cytosol. L-aspartase (EC 4.3.1.1), encoded by WP_000069437.1 or BD23_RS00905. Rhea 16604; KEGG R00490; MetaNetX MNXR96099.
- 2-Oxoglutarate + L-aspartate <=> L-glutamate + Oxaloacetate in the cytosol. Aspartate Transaminase (EC 2.6.1.1), encoded by 868192.3.1331.peg or 868192.3.1926.peg. Rhea 21827; KEGG R00355; MetaNetX MNXR96079.